KBase model GCF_000297055.2: Lysine degradation
Organism: Sulfuricella denitrificans skB26
3 reactions and 2 genes.
The model file names no subsystems; reactions are grouped by the subsystem or pathway that their identifiers have in BiGG, VMH, KEGG or MetaCyc, so a group may be only a fragment of its pathway.

reaction | equation | compartment | EC | gene rule | PMID
L-lysine carboxy-lyase (cadaverine-forming) | L-Lysine + H+ -> CO2 + Cadaverine | cytosol | 4.1.1.18 | SCD_RS09240 | -
6-Amino-2-oxohexanoate cyclation | 2-Oxo-6-aminocaproate -> H2O + H+ + delta1-Piperideine-2-carboxylate | cytosol | - | - | -
L-Lysine 2,3-aminomutase | L-Lysine <-> L-beta-Lysine | cytosol | 5.4.3.2 | SCD_RS00125 | -